Path2Models BMID000000140512: Galactose metabolism
Organism: Natrialba magadii (strain ATCC 43099 / DSM 3394 / NCIMB 2190 / MS3)
4 reactions and 6 genes.
The model assigns no subsystems; reactions are grouped by the KEGG pathway of their KEGG reaction, so a group may be only a fragment of its pathway. Arrows are two-way because the pipeline did not curate directions.

1. alpha-D-Glucose 1-phosphate 1,6-phosphomutase (MNXR34277_i), EC 5.4.2.10, 5.4.2.2, 5.4.2.5, 5.4.2.6, 5.4.2.8
   alpha-D-glucose 6-phosphate(2-) <=> alpha-D-glucose 1-phosphate(2-)  (intracellular)
   Genes: glmM [Nmag_1740] or MetaCyc_GJAP_1982_MONOMER
   KEGG R00959

2. ATP:alpha-D-glucose 6-phosphotransferase (MNXR14890_i), EC 2.7.1.1, 2.7.1.2
   H(+) + alpha-D-glucose 6-phosphate(2-) + ADP <=> ATP + alpha-D-glucose  (intracellular)
   Genes: NMAG_RS12060 [Nmag_2511] or NMAG_RS18445 [Nmag_3826]
   KEGG R01786

3. alpha-D-Glucose 6-phosphate phosphohydrolase (MNXR14892_i), EC 3.1.3.9
   H2O + alpha-D-glucose 6-phosphate(2-) <=> phosphate + alpha-D-glucose  (intracellular)
   Genes: NMAG_RS12060 [Nmag_2511] or NMAG_RS18445 [Nmag_3826]
   KEGG R01788

4. UDP-glucose 4-epimerase (MNXR55998_i), EC 5.1.3.2
   UDP-D-glucose(2-) <=> UDP-alpha-D-galactose  (intracellular)
   Genes: NMAG_RS00785 [Nmag_0167] or NMAG_RS14490 [Nmag_3000]
   KEGG R00291